Biosynthesis of amino acids - Bacillus velezensis NAU-B3
KEGG pathway bamb01230
Organism: Bacillus velezensis NAU-B3 (Prokaryotes > Bacteria > Bacilli > Bacillus)
Genes are placed on KEGG's reference pathway by orthology. The organism may not use every step.
Class: Pathway map

This map presents a modular architecture of the biosynthesis pathways of twenty amino acids, which may be viewed as consisting of the core part and its extensions. The core part is the KEGG module for conversion of three-carbon compounds from glyceraldehyde-3P to pyruvate, together with the pathways around serine and glycine. This KEGG module is the most conserved one in the KEGG MODULE database and is found in almost all the completely sequenced genomes. The extensions are the pathways containing the reaction modules RM001, RM033, RM032, and RM002 for biosynthesis of branched-chain amino acids (left) and basic amino acids (bottom), and the pathways for biosynthesis of histidine and aromatic amino acids (top right). It is interesting to note that the so-called essential amino acids that cannot be synthesized in human and other organisms generally appear in these extensions. Furthermore, the bottom extension of basic amino acids appears to be most divergent containing multiple pathways for lysine biosynthesis and multiple gene sets for arginine biosynthesis.

## Valine/isoleucine biosynthesis, pyruvate => valine / 2-oxobutanoate => isoleucine (module M00019, complete in this genome)
Step 1: Pyruvate => (S)-2-Acetolactate. (S)-2-Acetolactate + CO2 <=> 2 Pyruvate (R00226, EC 2.2.1.6). Catalysed by acetolactate synthase I/II/III large subunit: ilvB (BAPNAU_1021), alsS (BAPNAU_3514); acetolactate synthase I/III small subunit: ilvH (BAPNAU_1022).
Step 2: (S)-2-Acetolactate <=> 3-Hydroxy-3-methyl-2-oxobutanoic acid (R05071, EC 1.1.1.86). Catalysed by ketol-acid reductoisomerase: ilvC (BAPNAU_1023).
Step 3: 3-Hydroxy-3-methyl-2-oxobutanoic acid => (R)-2,3-Dihydroxy-3-methylbutanoate. (R)-2,3-Dihydroxy-3-methylbutanoate + NADP+ <=> 3-Hydroxy-3-methyl-2-oxobutanoic acid + NADPH + H+ (R04440, EC 1.1.1.86). Catalysed by ketol-acid reductoisomerase: ilvC.
Alternative to steps 2-3: (S)-2-Acetolactate => (R)-2,3-Dihydroxy-3-methylbutanoate. (R)-2,3-Dihydroxy-3-methylbutanoate + NADP+ <=> (S)-2-Acetolactate + NADPH + H+ (R04439, EC 1.1.1.86). Catalysed by ketol-acid reductoisomerase: ilvC.
Step 4: (R)-2,3-Dihydroxy-3-methylbutanoate => 3-Methyl-2-oxobutanoic acid. (R)-2,3-Dihydroxy-3-methylbutanoate <=> 3-Methyl-2-oxobutanoic acid + H2O (R04441, EC 4.2.1.9). Catalysed by dihydroxy-acid dehydratase: ilvD (BAPNAU_1728).
Step 5: 3-Methyl-2-oxobutanoic acid <=> L-Valine. L-Valine + 2-Oxoglutarate <=> 3-Methyl-2-oxobutanoic acid + L-Glutamate (R01214, EC 2.6.1.42). Catalysed by branched-chain amino acid aminotransferase: ybgE (BAPNAU_0222), ywaA (BAPNAU_3771).
Step 6: New starting compound: 2-Oxobutanoate => (S)-2-Aceto-2-hydroxybutanoate. Pyruvate + 2-Oxobutanoate <=> (S)-2-Aceto-2-hydroxybutanoate + CO2 (R08648, EC 2.2.1.6). Catalysed by acetolactate synthase I/II/III large subunit: ilvB, alsS; acetolactate synthase I/III small subunit: ilvH.
Step 7: (S)-2-Aceto-2-hydroxybutanoate <=> (R)-3-Hydroxy-3-methyl-2-oxopentanoate (R05069, EC 1.1.1.86). Catalysed by ketol-acid reductoisomerase: ilvC.
Step 8: (R)-3-Hydroxy-3-methyl-2-oxopentanoate => (R)-2,3-Dihydroxy-3-methylpentanoate. (R)-2,3-Dihydroxy-3-methylpentanoate + NADP+ <=> (R)-3-Hydroxy-3-methyl-2-oxopentanoate + NADPH + H+ (R05068, EC 1.1.1.86). Catalysed by ketol-acid reductoisomerase: ilvC.
Step 9: (R)-2,3-Dihydroxy-3-methylpentanoate => (S)-3-Methyl-2-oxopentanoic acid. (R)-2,3-Dihydroxy-3-methylpentanoate <=> (S)-3-Methyl-2-oxopentanoic acid + H2O (R05070, EC 4.2.1.9). Catalysed by dihydroxy-acid dehydratase: ilvD.
Step 10: (S)-3-Methyl-2-oxopentanoic acid <=> L-Isoleucine. L-Isoleucine + 2-Oxoglutarate <=> (S)-3-Methyl-2-oxopentanoic acid + L-Glutamate (R02199, EC 2.6.1.42). Catalysed by branched-chain amino acid aminotransferase: ybgE, ywaA.

## Lysine biosynthesis, acetyl-DAP pathway, aspartate => lysine (module M00525, complete in this genome)
Step 1: L-Aspartate => 4-Phospho-L-aspartate. ATP + L-Aspartate <=> ADP + 4-Phospho-L-aspartate (R00480, EC 2.7.2.4). Catalysed by aspartate kinase: yclM (BAPNAU_0345), lysC (BAPNAU_0999), dapG (BAPNAU_2091).
Step 2: 4-Phospho-L-aspartate => L-Aspartate 4-semialdehyde. L-Aspartate 4-semialdehyde + Orthophosphate + NADP+ <=> 4-Phospho-L-aspartate + NADPH + H+ (R02291, EC 1.2.1.11). Catalysed by aspartate-semialdehyde dehydrogenase: asd (BAPNAU_2092).
Step 3: L-Aspartate 4-semialdehyde => (2S,4S)-4-Hydroxy-2,3,4,5-tetrahydrodipicolinate. L-Aspartate 4-semialdehyde + Pyruvate <=> (2S,4S)-4-Hydroxy-2,3,4,5-tetrahydrodipicolinate + H2O (R10147, EC 4.3.3.7). Catalysed by 4-hydroxy-tetrahydrodipicolinate synthase: dapA1 (BAPNAU_0496), dapA3 (BAPNAU_2090).
Step 4: (2S,4S)-4-Hydroxy-2,3,4,5-tetrahydrodipicolinate => 2,3,4,5-Tetrahydrodipicolinate. 2,3,4,5-Tetrahydrodipicolinate + NAD+ + H2O <=> (2S,4S)-4-Hydroxy-2,3,4,5-tetrahydrodipicolinate + NADH + H+ (R04198, EC 1.17.1.8). Catalysed by 4-hydroxy-tetrahydrodipicolinate reductase: dapB (BAPNAU_1523). Alternatively: 2,3,4,5-Tetrahydrodipicolinate + NADP+ + H2O <=> (2S,4S)-4-Hydroxy-2,3,4,5-tetrahydrodipicolinate + NADPH + H+ (R04199, EC 1.17.1.8). Catalysed by 4-hydroxy-tetrahydrodipicolinate reductase: dapB.
Step 5: 2,3,4,5-Tetrahydrodipicolinate => N-Acetyl-L-2-amino-6-oxopimelate. 2,3,4,5-Tetrahydrodipicolinate + Acetyl-CoA + H2O <=> N-Acetyl-L-2-amino-6-oxopimelate + CoA (R04364, EC 2.3.1.89). Catalysed by tetrahydrodipicolinate N-acetyltransferase: ykuQ (BAPNAU_2362).
Step 6: N-Acetyl-L-2-amino-6-oxopimelate => N6-Acetyl-LL-2,6-diaminoheptanedioate. N6-Acetyl-LL-2,6-diaminoheptanedioate + 2-Oxoglutarate <=> N-Acetyl-L-2-amino-6-oxopimelate + L-Glutamate (R04467, EC 2.6.1.-). Catalysed by aminotransferase: patA (BAPNAU_2381).
Step 7: N6-Acetyl-LL-2,6-diaminoheptanedioate => LL-2,6-Diaminoheptanedioate. N6-Acetyl-LL-2,6-diaminoheptanedioate + H2O <=> Acetate + LL-2,6-Diaminoheptanedioate (R02733, EC 3.5.1.47). Catalysed by N-acetyldiaminopimelate deacetylase: ykuR (BAPNAU_2361).
Step 8: LL-2,6-Diaminoheptanedioate <=> meso-2,6-Diaminoheptanedioate (R02735, EC 5.1.1.7). Catalysed by diaminopimelate epimerase: dapF (BAPNAU_3108).
Step 9: meso-2,6-Diaminoheptanedioate => L-Lysine. meso-2,6-Diaminoheptanedioate <=> L-Lysine + CO2 (R00451, EC 4.1.1.20). Catalysed by diaminopimelate decarboxylase: lysA1 (BAPNAU_1438).

## Methionine biosynthesis, aspartate => homoserine => methionine (module M00017, complete in this genome)
Step 1: L-Aspartate => 4-Phospho-L-aspartate. Reaction R00480 (yclM, lysC, dapG), as in step 1 of module M00525.
Step 2: 4-Phospho-L-aspartate => L-Aspartate 4-semialdehyde. Reaction R02291 (asd), as in step 2 of module M00525.
Step 3: L-Aspartate 4-semialdehyde => L-Homoserine. L-Homoserine + NAD+ <=> L-Aspartate 4-semialdehyde + NADH + H+ (R01773, EC 1.1.1.3). Catalysed by homoserine dehydrogenase: hom (BAPNAU_3117). Alternatively: L-Homoserine + NADP+ <=> L-Aspartate 4-semialdehyde + NADPH + H+ (R01775, EC 1.1.1.3). Catalysed by homoserine dehydrogenase: hom.
Step 4: L-Homoserine => O-Succinyl-L-homoserine. Succinyl-CoA + L-Homoserine <=> CoA + O-Succinyl-L-homoserine (R01777, EC 2.3.1.46). Catalysed by homoserine O-succinyltransferase/O-acetyltransferase: metA (BAPNAU_1724).
Step 5: O-Succinyl-L-homoserine => L-Cystathionine. O-Succinyl-L-homoserine + L-Cysteine <=> L-Cystathionine + Succinate (R03260, EC 2.5.1.48). Catalysed by cystathionine gamma-synthase: yjcI (BAPNAU_2601).
Step 6: From the product of step 3: L-Homoserine => O-Phospho-L-homoserine. ATP + L-Homoserine <=> ADP + O-Phospho-L-homoserine (R01771, EC 2.7.1.39). Catalysed by homoserine kinase: thrB (BAPNAU_3115).
Step 7: O-Phospho-L-homoserine => L-Cystathionine. Reaction R13363. No gene is listed for this step.
Step 8: L-Cystathionine => L-Homocysteine. L-Cystathionine + H2O <=> L-Homocysteine + Ammonia + Pyruvate (R01286, EC 4.4.1.13). Catalysed by cysteine-S-conjugate beta-lyase: yjcJ (BAPNAU_2600); cysteine-S-conjugate beta-lyase: patB (BAPNAU_3031).
Step 9: L-Homocysteine => L-Methionine. 5-Methyltetrahydrofolate + L-Homocysteine <=> Tetrahydrofolate + L-Methionine (R00946, EC 2.1.1.13). Catalysed by methionine synthase / methylenetetrahydrofolate reductase (NADH): yitJ (BAPNAU_2694). Alternatively: 5-Methyltetrahydropteroyltri-L-glutamate + L-Homocysteine <=> Tetrahydropteroyltri-L-glutamate + L-Methionine (R04405, EC 2.1.1.14). Catalysed by 5-methyltetrahydropteroyltriglutamate--homocysteine methyltransferase: metE (BAPNAU_2461).

## Histidine biosynthesis, PRPP => histidine (module M00026, complete in this genome)
Step 1: 5-Phospho-alpha-D-ribose 1-diphosphate => 1-(5-Phospho-D-ribosyl)-ATP. 1-(5-Phospho-D-ribosyl)-ATP + Diphosphate <=> ATP + 5-Phospho-alpha-D-ribose 1-diphosphate (R01071, EC 2.4.2.17). Catalysed by ATP phosphoribosyltransferase: hisG (BAPNAU_3403); ATP phosphoribosyltransferase regulatory subunit: hisZ (BAPNAU_3404).
Step 2: 1-(5-Phospho-D-ribosyl)-ATP => Phosphoribosyl-AMP. 1-(5-Phospho-D-ribosyl)-ATP + H2O <=> Phosphoribosyl-AMP + Diphosphate (R04035, EC 3.6.1.31). Catalysed by phosphoribosyl-AMP cyclohydrolase / phosphoribosyl-ATP pyrophosphohydrolase: hisI (BAPNAU_3397).
Step 3: Phosphoribosyl-AMP => 5-(5-Phospho-D-ribosylaminoformimino)-1-(5-phosphoribosyl)-imidazole-4-carboxamide. Phosphoribosyl-AMP + H2O <=> 5-(5-Phospho-D-ribosylaminoformimino)-1-(5-phosphoribosyl)-imidazole-4-carboxamide (R04037, EC 3.5.4.19). Catalysed by phosphoribosyl-AMP cyclohydrolase / phosphoribosyl-ATP pyrophosphohydrolase: hisI.
Step 4: 5-(5-Phospho-D-ribosylaminoformimino)-1-(5-phosphoribosyl)-imidazole-4-carboxamide <=> N-(5'-Phospho-D-1'-ribulosylformimino)-5-amino-1-(5''-phospho-D-ribosyl)-4-imidazolecarboxamide (R04640, EC 5.3.1.16). Catalysed by phosphoribosylformimino-5-aminoimidazole carboxamide ribotide isomerase: hisA (BAPNAU_3399).
Step 5: N-(5'-Phospho-D-1'-ribulosylformimino)-5-amino-1-(5''-phospho-D-ribosyl)-4-imidazolecarboxamide => D-erythro-1-(Imidazol-4-yl)glycerol 3-phosphate. N-(5'-Phospho-D-1'-ribulosylformimino)-5-amino-1-(5''-phospho-D-ribosyl)-4-imidazolecarboxamide + L-Glutamine <=> D-erythro-1-(Imidazol-4-yl)glycerol 3-phosphate + 1-(5'-Phosphoribosyl)-5-amino-4-imidazolecarboxamide + L-Glutamate (R04558, EC 4.3.2.10). Catalysed by imidazole glycerol-phosphate synthase subunit HisF: hisF (BAPNAU_3398); imidazole glycerol-phosphate synthase subunit HisH: hisH (BAPNAU_3400).
Step 6: D-erythro-1-(Imidazol-4-yl)glycerol 3-phosphate => 3-(Imidazol-4-yl)-2-oxopropyl phosphate. D-erythro-1-(Imidazol-4-yl)glycerol 3-phosphate <=> 3-(Imidazol-4-yl)-2-oxopropyl phosphate + H2O (R03457, EC 4.2.1.19). Catalysed by imidazoleglycerol-phosphate dehydratase: hisB (BAPNAU_3401).
Step 7: 3-(Imidazol-4-yl)-2-oxopropyl phosphate => L-Histidinol phosphate. L-Histidinol phosphate + 2-Oxoglutarate <=> 3-(Imidazol-4-yl)-2-oxopropyl phosphate + L-Glutamate (R03243, EC 2.6.1.9). Catalysed by histidinol-phosphate aminotransferase: hisC (BAPNAU_1509).
Step 8: L-Histidinol phosphate => L-Histidinol. L-Histidinol phosphate + H2O <=> L-Histidinol + Orthophosphate (R03013, EC 3.1.3.15). Catalysed by histidinol-phosphatase (PHP family): hisJ (BAPNAU_0895).
Step 9: L-Histidinol => L-Histidinal. L-Histidinol + NAD+ <=> L-Histidinal + NADH + H+ (R03012, EC 1.1.1.23). Catalysed by histidinol dehydrogenase: hisD (BAPNAU_3402).
Step 10: L-Histidinal => L-Histidine. L-Histidinal + H2O + NAD+ <=> L-Histidine + NADH + H+ (R01163, EC 1.1.1.23). Catalysed by histidinol dehydrogenase: hisD.

## Shikimate pathway, phosphoenolpyruvate + erythrose-4P => chorismate (module M00022, complete in this genome)
Step 1: Phosphoenolpyruvate + D-Erythrose 4-phosphate => 2-Dehydro-3-deoxy-D-arabino-heptonate 7-phosphate. Phosphoenolpyruvate + D-Erythrose 4-phosphate + H2O <=> 2-Dehydro-3-deoxy-D-arabino-heptonate 7-phosphate + Orthophosphate (R01826, EC 2.5.1.54). Catalysed by 3-deoxy-7-phosphoheptulonate synthase / chorismate mutase: aroA (BAPNAU_0868).
Step 2: 2-Dehydro-3-deoxy-D-arabino-heptonate 7-phosphate => 3-Dehydroquinate. 2-Dehydro-3-deoxy-D-arabino-heptonate 7-phosphate <=> 3-Dehydroquinate + Orthophosphate (R03083, EC 4.2.3.4). Catalysed by 3-dehydroquinate synthase: aroB (BAPNAU_1501).
Step 3: 3-Dehydroquinate => 3-Dehydroshikimate. 3-Dehydroquinate <=> 3-Dehydroshikimate + H2O (R03084, EC 4.2.1.10). Catalysed by 3-dehydroquinate dehydratase I: aroD (BAPNAU_0735).
Step 4: 3-Dehydroshikimate => Shikimate. Shikimate + NADP+ <=> 3-Dehydroshikimate + NADPH + H+ (R02413, EC 1.1.1.25). Catalysed by shikimate dehydrogenase: aroE3 (BAPNAU_1183).
Step 5: Shikimate => Shikimate 3-phosphate. ATP + Shikimate <=> ADP + Shikimate 3-phosphate (R02412, EC 2.7.1.71). Catalysed by shikimate kinase: aroK1 (BAPNAU_0282).
Step 6: Shikimate 3-phosphate => 5-O-(1-Carboxyvinyl)-3-phosphoshikimate. Phosphoenolpyruvate + Shikimate 3-phosphate <=> Orthophosphate + 5-O-(1-Carboxyvinyl)-3-phosphoshikimate (R03460, EC 2.5.1.19). Catalysed by 3-phosphoshikimate 1-carboxyvinyltransferase: aroE5 (BAPNAU_1511).
Step 7: 5-O-(1-Carboxyvinyl)-3-phosphoshikimate => Chorismate. 5-O-(1-Carboxyvinyl)-3-phosphoshikimate <=> Chorismate + Orthophosphate (R01714, EC 4.2.3.5). Catalysed by chorismate synthase: aroF (BAPNAU_1500).

## Glycolysis, core module involving three-carbon compounds (module M00002, complete in this genome)
Step 1: Glycerone phosphate <=> D-Glyceraldehyde 3-phosphate. D-Glyceraldehyde 3-phosphate <=> Glycerone phosphate (R01015, EC 5.3.1.1). Catalysed by triosephosphate isomerase (TIM): tpiA (BAPNAU_3312).
Step 2: D-Glyceraldehyde 3-phosphate <=> 3-Phospho-D-glyceroyl phosphate. D-Glyceraldehyde 3-phosphate + Orthophosphate + NAD+ <=> 3-Phospho-D-glyceroyl phosphate + NADH + H+ (R01061, EC 1.2.1.12, 1.2.1.59). Catalysed by glyceraldehyde 3-phosphate dehydrogenase (phosphorylating): gapA (BAPNAU_3314); glyceraldehyde-3-phosphate dehydrogenase (NAD(P)+) (phosphorylating): gapB (BAPNAU_0947). Alternatively: D-Glyceraldehyde 3-phosphate + Orthophosphate + NADP+ <=> 3-Phospho-D-glyceroyl phosphate + NADPH + H+ (R01063, EC 1.2.1.59). Catalysed by glyceraldehyde-3-phosphate dehydrogenase (NAD(P)+) (phosphorylating): gapB.
Step 3: 3-Phospho-D-glyceroyl phosphate <=> 3-Phospho-D-glycerate. ATP + 3-Phospho-D-glycerate <=> ADP + 3-Phospho-D-glyceroyl phosphate (R01512, EC 2.7.2.3). Catalysed by phosphoglycerate kinase: pgk (BAPNAU_3313).
Step 4: 3-Phospho-D-glycerate <=> 2-Phospho-D-glycerate. 2-Phospho-D-glycerate <=> 3-Phospho-D-glycerate (R01518, EC 5.4.2.12). Catalysed by 2,3-bisphosphoglycerate-independent phosphoglycerate mutase: pgm3 (BAPNAU_3311).
Step 5: 2-Phospho-D-glycerate <=> Phosphoenolpyruvate. 2-Phospho-D-glycerate <=> Phosphoenolpyruvate + H2O (R00658, EC 4.2.1.11). Catalysed by enolase 1/2/3: eno (BAPNAU_3310).
Step 6: Phosphoenolpyruvate => Pyruvate. ATP + Pyruvate <=> ADP + Phosphoenolpyruvate (R00200, EC 2.7.1.40). Catalysed by pyruvate kinase: pykA (BAPNAU_0928).

## Ornithine biosynthesis, glutamate => ornithine (module M00028, complete in this genome)
Step 1: L-Glutamate => N-Acetyl-L-glutamate. Acetyl-CoA + L-Glutamate <=> CoA + N-Acetyl-L-glutamate (R00259, EC 2.3.1.1). Catalysed by glutamate N-acetyltransferase / amino-acid N-acetyltransferase: argJ (BAPNAU_2675).
Step 2: N-Acetyl-L-glutamate => N-Acetyl-L-glutamate 5-phosphate. ATP + N-Acetyl-L-glutamate <=> ADP + N-Acetyl-L-glutamate 5-phosphate (R02649, EC 2.7.2.8). Catalysed by acetylglutamate kinase: argB (BAPNAU_2674).
Step 3: N-Acetyl-L-glutamate 5-phosphate => N-Acetyl-L-glutamate 5-semialdehyde. N-Acetyl-L-glutamate 5-semialdehyde + Orthophosphate + NADP+ <=> N-Acetyl-L-glutamate 5-phosphate + NADPH + H+ (R03443, EC 1.2.1.38). Catalysed by N-acetyl-gamma-glutamyl-phosphate reductase: argC (BAPNAU_2676).
Step 4: N-Acetyl-L-glutamate 5-semialdehyde => N-Acetylornithine. N-Acetylornithine + 2-Oxoglutarate <=> N-Acetyl-L-glutamate 5-semialdehyde + L-Glutamate (R02283, EC 2.6.1.11). Catalysed by acetylornithine/N-succinyldiaminopimelate aminotransferase: argD (BAPNAU_2673).
Step 5: N-Acetylornithine => L-Ornithine. N-Acetylornithine + H2O <=> Acetate + L-Ornithine (R00669, EC 3.5.1.16). Catalysed by acetylornithine deacetylase: yodQ (BAPNAU_1791). Alternatively: N-Acetylornithine + L-Glutamate <=> L-Ornithine + N-Acetyl-L-glutamate (R02282, EC 2.3.1.35). Catalysed by glutamate N-acetyltransferase / amino-acid N-acetyltransferase: argJ.

## Cysteine biosynthesis, methionine => cysteine (module M00609, complete in this genome)
Step 1: L-Methionine => S-Adenosyl-L-methionine. Orthophosphate + Diphosphate + S-Adenosyl-L-methionine <=> ATP + L-Methionine + H2O (R00177, EC 2.5.1.6). Catalysed by S-adenosylmethionine synthetase: metK (BAPNAU_2920).
Step 2: S-Adenosyl-L-methionine <=> S-Adenosyl-L-homocysteine (R10404, EC 2.1.1.-). Catalysed by putative AdoMet-dependent methyltransferase: yrrT (BAPNAU_1124).
Step 3: S-Adenosyl-L-homocysteine => S-Ribosyl-L-homocysteine. S-Adenosyl-L-homocysteine + H2O <=> S-Ribosyl-L-homocysteine + Adenine (R00194, EC 3.2.2.9). Catalysed by adenosylhomocysteine nucleosidase: mtn (BAPNAU_1125).
Step 4: S-Ribosyl-L-homocysteine => L-Homocysteine. S-Ribosyl-L-homocysteine <=> (S)-4,5-Dihydroxypentane-2,3-dione + L-Homocysteine (R01291, EC 4.4.1.21). Catalysed by S-ribosylhomocysteine lyase: luxS (BAPNAU_2932).
Step 5: L-Homocysteine => L-Cystathionine. O-Acetyl-L-serine + L-Homocysteine <=> L-Cystathionine + Acetate (R10305, EC 2.5.1.134). Catalysed by cystathionine beta-synthase (O-acetyl-L-serine): yrhA (BAPNAU_1126).
Step 6: L-Cystathionine => L-Cysteine. L-Cystathionine + H2O <=> L-Cysteine + Ammonia + 2-Oxobutanoate (R01001, EC 4.4.1.1). Catalysed by cystathionine gamma-lyase / homocysteine desulfhydrase: yrhB (BAPNAU_1127).

## Pentose phosphate pathway, non-oxidative phase, fructose-6P => ribose-5P (module M00007, complete in this genome)
Step 1: D-Fructose 6-phosphate + D-Glyceraldehyde 3-phosphate <=> D-Erythrose 4-phosphate + D-Xylulose 5-phosphate (R01067, EC 2.2.1.1). Catalysed by transketolase: tkt (BAPNAU_1973).
Step 2: D-Erythrose 4-phosphate + D-Fructose 6-phosphate <=> Sedoheptulose 7-phosphate + D-Glyceraldehyde 3-phosphate. Sedoheptulose 7-phosphate + D-Glyceraldehyde 3-phosphate <=> D-Erythrose 4-phosphate + D-Fructose 6-phosphate (R08575, EC 2.2.1.2). Catalysed by transaldolase: tal (BAPNAU_3628).
Step 3: Sedoheptulose 7-phosphate + D-Glyceraldehyde 3-phosphate <=> D-Ribose 5-phosphate + D-Xylulose 5-phosphate (R01641, EC 2.2.1.1). Catalysed by transketolase: tkt.
Step 4: D-Xylulose 5-phosphate <=> D-Ribulose 5-phosphate. D-Ribulose 5-phosphate <=> D-Xylulose 5-phosphate (R01529, EC 5.1.3.1). Catalysed by ribulose-phosphate 3-epimerase: rpe (BAPNAU_2189).
Step 5: D-Ribulose 5-phosphate <=> D-Ribose 5-phosphate. D-Ribose 5-phosphate <=> D-Ribulose 5-phosphate (R01056, EC 5.3.1.6). Catalysed by ribose 5-phosphate isomerase B: ywlF (BAPNAU_3609).

## Formaldehyde assimilation, ribulose monophosphate pathway (module M00345, complete in this genome)
Step 1: D-Ribulose 5-phosphate + Formaldehyde <=> D-arabino-Hex-3-ulose 6-phosphate (R05338, EC 4.1.2.43). Catalysed by 3-hexulose-6-phosphate synthase: hxlA (BAPNAU_0307).
Step 2: D-arabino-Hex-3-ulose 6-phosphate <=> D-Fructose 6-phosphate (R05339, EC 5.3.1.27). Catalysed by 6-phospho-3-hexuloisomerase: hxlB (BAPNAU_0306).
Step 3: D-Fructose 6-phosphate <=> D-Fructose 1,6-bisphosphate. ATP + D-Fructose 6-phosphate <=> ADP + D-Fructose 1,6-bisphosphate (R00756, EC 2.7.1.11). Catalysed by 6-phosphofructokinase 1: pfkA (BAPNAU_0927).
Step 4: D-Fructose 1,6-bisphosphate <=> D-Glyceraldehyde 3-phosphate. D-Fructose 1,6-bisphosphate <=> Glycerone phosphate + D-Glyceraldehyde 3-phosphate (R01068, EC 4.1.2.13). Catalysed by fructose-bisphosphate aldolase, class II: fbaA (BAPNAU_3629).

## Serine biosynthesis, glycerate-3P => serine (module M00020, complete in this genome)
Step 1: 3-Phospho-D-glycerate <=> 3-Phosphonooxypyruvate. 3-Phospho-D-glycerate + NAD+ <=> 3-Phosphonooxypyruvate + NADH + H+ (R01513, EC 1.1.1.95). Catalysed by D-3-phosphoglycerate dehydrogenase / 2-oxoglutarate reductase: serA (BAPNAU_1465), yoaD (BAPNAU_1872).
Step 2: 3-Phosphonooxypyruvate <=> O-Phospho-L-serine. O-Phospho-L-serine + 2-Oxoglutarate <=> 3-Phosphonooxypyruvate + L-Glutamate (R04173, EC 2.6.1.52). Catalysed by phosphoserine aminotransferase: serC (BAPNAU_2773).
Step 3: O-Phospho-L-serine => L-Serine. O-Phospho-L-serine + H2O <=> L-Serine + Orthophosphate (R00582, EC 3.1.3.3). Catalysed by phosphoserine phosphatase: ysaA (BAPNAU_0955).

## Citrate cycle, first carbon oxidation, oxaloacetate => 2-oxoglutarate (module M00010, complete in this genome)
Step 1: Oxaloacetate + Acetyl-CoA => Citrate. Citrate + CoA <=> Acetyl-CoA + H2O + Oxaloacetate (R00351, EC 2.3.3.1, 2.3.3.5). Catalysed by citrate synthase: citZ (BAPNAU_0935), mmgD (BAPNAU_1343), citA (BAPNAU_2832).
Step 2: Citrate => Isocitrate. Citrate <=> cis-Aconitate + H2O (R01325, EC 4.2.1.3). Catalysed by aconitate hydratase: acnA (BAPNAU_1962). Then: Isocitrate <=> cis-Aconitate + H2O (R01900, EC 4.2.1.3). Catalysed by aconitate hydratase: acnA. Alternatively: Citrate <=> Isocitrate (R01324, EC 4.2.1.3). Catalysed by aconitate hydratase: acnA.
Step 3: Isocitrate => 2-Oxoglutarate. Isocitrate + NADP+ <=> Oxalosuccinate + NADPH + H+ (R01899, EC 1.1.1.42). Catalysed by isocitrate dehydrogenase: icd (BAPNAU_0936). Then: Oxalosuccinate <=> 2-Oxoglutarate + CO2 (R00268, EC 1.1.1.42). Catalysed by isocitrate dehydrogenase: icd. Alternatively: Isocitrate + NADP+ <=> 2-Oxoglutarate + CO2 + NADPH + H+ (R00267, EC 1.1.1.42). Catalysed by isocitrate dehydrogenase: icd.

## Proline biosynthesis, glutamate => proline (module M00015, complete in this genome)
Step 1: L-Glutamate => L-Glutamyl 5-phosphate. ATP + L-Glutamate <=> ADP + L-Glutamyl 5-phosphate (R00239, EC 2.7.2.11). Catalysed by glutamate 5-kinase: proJ (BAPNAU_1880), proB (BAPNAU_2473).
Step 2: L-Glutamyl 5-phosphate => L-Glutamate 5-semialdehyde. L-Glutamate 5-semialdehyde + Orthophosphate + NADP+ <=> L-Glutamyl 5-phosphate + NADPH + H+ (R03313, EC 1.2.1.41). Catalysed by glutamate-5-semialdehyde dehydrogenase: proA (BAPNAU_2472).
Step 3: L-Glutamate 5-semialdehyde => (S)-1-Pyrroline-5-carboxylate. L-Glutamate 5-semialdehyde <=> (S)-1-Pyrroline-5-carboxylate + H2O (R03314). Non-enzymatic.
Step 4: (S)-1-Pyrroline-5-carboxylate => L-Proline. L-Proline + NADP+ <=> (S)-1-Pyrroline-5-carboxylate + NADPH + H+ (R01251, EC 1.5.1.2). Catalysed by pyrroline-5-carboxylate reductase: proI (BAPNAU_1393), proH (BAPNAU_1879).

## Arginine biosynthesis, ornithine => arginine (module M00844, complete in this genome)
Step 1: Carbamoyl phosphate + L-Ornithine => L-Citrulline. Carbamoyl phosphate + L-Ornithine <=> Orthophosphate + L-Citrulline (R01398, EC 2.1.3.3). Catalysed by ornithine carbamoyltransferase: argF (BAPNAU_2670).
Step 2: L-Citrulline + L-Aspartate => N-(L-Arginino)succinate. ATP + L-Citrulline + L-Aspartate <=> AMP + Diphosphate + N-(L-Arginino)succinate (R01954, EC 6.3.4.5). Catalysed by argininosuccinate synthase: argG (BAPNAU_0912).
Step 3: N-(L-Arginino)succinate => L-Arginine + Fumarate. N-(L-Arginino)succinate <=> Fumarate + L-Arginine (R01086, EC 4.3.2.1). Catalysed by argininosuccinate lyase: argH (BAPNAU_0913).

## Cysteine biosynthesis, serine => cysteine (module M00021, complete in this genome)
Step 1: L-Serine => O-Acetyl-L-serine. L-Serine + Acetyl-CoA <=> O-Acetyl-L-serine + CoA (R00586, EC 2.3.1.30). Catalysed by serine O-acetyltransferase: cysE (BAPNAU_0092).
Step 2: O-Acetyl-L-serine + Hydrogen sulfide => L-Cysteine. O-Acetyl-L-serine + Hydrogen sulfide <=> L-Cysteine + Acetate (R00897, EC 2.5.1.47). Catalysed by cysteine synthase: cysK (BAPNAU_0073), ytkP (BAPNAU_2874).

## Lysine biosynthesis, succinyl-DAP pathway, aspartate => lysine (module M00016, partly present)
Step 1: L-Aspartate => 4-Phospho-L-aspartate. Reaction R00480 (yclM, lysC, dapG), as in step 1 of module M00525.
Step 2: 4-Phospho-L-aspartate => L-Aspartate 4-semialdehyde. Reaction R02291 (asd), as in step 2 of module M00525.
Step 3: L-Aspartate 4-semialdehyde => (2S,4S)-4-Hydroxy-2,3,4,5-tetrahydrodipicolinate. Reaction R10147 (dapA1, dapA3), as in step 3 of module M00525.
Step 4: (2S,4S)-4-Hydroxy-2,3,4,5-tetrahydrodipicolinate => 2,3,4,5-Tetrahydrodipicolinate. Reaction R04198 (dapB), as in step 4 of module M00525. Alternatively: Reaction R04199 (dapB), as in step 4 of module M00525.
Step 5: 2,3,4,5-Tetrahydrodipicolinate => N-Succinyl-2-L-amino-6-oxoheptanedioate. Reaction R04365. No gene is listed for this step.
Step 6: N-Succinyl-2-L-amino-6-oxoheptanedioate => N-Succinyl-LL-2,6-diaminoheptanedioate. N-Succinyl-LL-2,6-diaminoheptanedioate + 2-Oxoglutarate <=> N-Succinyl-2-L-amino-6-oxoheptanedioate + L-Glutamate (R04475, EC 2.6.1.17). Catalysed by acetylornithine/N-succinyldiaminopimelate aminotransferase: argD.
Step 7: N-Succinyl-LL-2,6-diaminoheptanedioate => LL-2,6-Diaminoheptanedioate. N-Succinyl-LL-2,6-diaminoheptanedioate + H2O <=> Succinate + LL-2,6-Diaminoheptanedioate (R02734, EC 3.5.1.18). Catalysed by succinyl-diaminopimelate desuccinylase: ytjP (BAPNAU_2875).
Step 8: LL-2,6-Diaminoheptanedioate => meso-2,6-Diaminoheptanedioate. Reaction R02735 (dapF), as in step 8 of module M00525.
Step 9: meso-2,6-Diaminoheptanedioate => L-Lysine. Reaction R00451 (lysA1), as in step 9 of module M00525.

## Tryptophan biosynthesis, chorismate => tryptophan (module M00023, partly present)
Step 1: Chorismate => Anthranilate. Chorismate + Ammonia <=> Anthranilate + Pyruvate + H2O (R00985, EC 4.1.3.27). Catalysed by anthranilate synthase component I: trpE (BAPNAU_1503). Alternatively: Chorismate + L-Glutamine <=> Anthranilate + Pyruvate + L-Glutamate (R00986, EC 4.1.3.27). Catalysed by anthranilate synthase component I: trpE.
Step 2: Anthranilate => N-(5-Phospho-D-ribosyl)anthranilate. N-(5-Phospho-D-ribosyl)anthranilate + Diphosphate <=> Anthranilate + 5-Phospho-alpha-D-ribose 1-diphosphate (R01073, EC 2.4.2.18). Catalysed by anthranilate phosphoribosyltransferase: trpD (BAPNAU_1504).
Step 3: N-(5-Phospho-D-ribosyl)anthranilate <=> 1-(2-Carboxyphenylamino)-1-deoxy-D-ribulose 5-phosphate (R03509, EC 5.3.1.24). Catalysed by phosphoribosylanthranilate isomerase: trpF (BAPNAU_1506).
Step 4: 1-(2-Carboxyphenylamino)-1-deoxy-D-ribulose 5-phosphate => Indoleglycerol phosphate. 1-(2-Carboxyphenylamino)-1-deoxy-D-ribulose 5-phosphate <=> Indoleglycerol phosphate + CO2 + H2O (R03508, EC 4.1.1.48). Catalysed by indole-3-glycerol phosphate synthase: trpC (BAPNAU_1505).
Step 5: Indoleglycerol phosphate => L-Tryptophan. L-Serine + Indoleglycerol phosphate <=> L-Tryptophan + D-Glyceraldehyde 3-phosphate + H2O (R02722, EC 4.2.1.20). Catalysed by tryptophan synthase alpha chain: trpA (BAPNAU_1508); tryptophan synthase beta chain: trpB (BAPNAU_1507).

## Phenylalanine biosynthesis, chorismate => phenylpyruvate => phenylalanine (module M00024, partly present)
Step 1: Chorismate <=> Prephenate (R01715, EC 5.4.99.5). Catalysed by chorismate mutase: aroH (BAPNAU_1502); chorismate mutase: BAPNAU_1062; 3-deoxy-7-phosphoheptulonate synthase / chorismate mutase: aroA.
Step 2: Prephenate => Phenylpyruvate. Prephenate <=> Phenylpyruvate + H2O + CO2 (R01373, EC 4.2.1.51). Catalysed by prephenate dehydratase: pheA (BAPNAU_1063).
Step 3: Phenylpyruvate => L-Phenylalanine. L-Phenylalanine + 2-Oxoglutarate <=> Phenylpyruvate + L-Glutamate (R00694, EC 2.6.1.1, 2.6.1.9). Catalysed by aspartate aminotransferase: aatA (BAPNAU_0599), aspB (BAPNAU_1535); histidinol-phosphate aminotransferase: hisC; aspartate aminotransferase: yhdR (BAPNAU_2822).

## Tyrosine biosynthesis, chorismate => HPP => tyrosine (module M00025, partly present)
Step 1: Chorismate => Prephenate. Reaction R01715 (aroH, BAPNAU_1062, aroA), as in step 1 of module M00024.
Step 2: Prephenate => 3-(4-Hydroxyphenyl)pyruvate. Prephenate + NAD+ <=> 3-(4-Hydroxyphenyl)pyruvate + CO2 + NADH + H+ (R01728, EC 1.3.1.12). Catalysed by prephenate dehydrogenase: tyrA (BAPNAU_1510).
Step 3: 3-(4-Hydroxyphenyl)pyruvate => L-Tyrosine. L-Tyrosine + 2-Oxoglutarate <=> 3-(4-Hydroxyphenyl)pyruvate + L-Glutamate (R00734, EC 2.6.1.1, 2.6.1.9). Catalysed by aspartate aminotransferase: aatA, aspB; histidinol-phosphate aminotransferase: hisC; aspartate aminotransferase: yhdR.

## Isoleucine biosynthesis, pyruvate => 2-oxobutanoate (module M00535, partly present)
Step 1: Pyruvate => (R)-2-Methylmalate. Reaction R07399. No gene is listed for this step.
Step 2: (R)-2-Methylmalate => 2-Methylmaleate. (R)-2-Methylmalate <=> 2-Methylmaleate + H2O (R03896, EC 4.2.1.35). Catalysed by 3-isopropylmalate/(R)-2-methylmalate dehydratase large subunit: leuC (BAPNAU_1026); 3-isopropylmalate/(R)-2-methylmalate dehydratase small subunit: leuD (BAPNAU_1027).
Step 3: 2-Methylmaleate => D-erythro-3-Methylmalate. 2-Methylmaleate + H2O <=> D-erythro-3-Methylmalate (R03898, EC 4.2.1.35). Catalysed by 3-isopropylmalate/(R)-2-methylmalate dehydratase large subunit: leuC; 3-isopropylmalate/(R)-2-methylmalate dehydratase small subunit: leuD.
Step 4: D-erythro-3-Methylmalate => 2-Oxobutanoate. 2-Oxobutanoate + CO2 + NADH + H+ <=> D-erythro-3-Methylmalate + NAD+ (R00994, EC 1.1.1.85). Catalysed by 3-isopropylmalate dehydrogenase: leuB (BAPNAU_1025).

## Further reactions
N-Acetyl-L-citrulline => L-Citrulline. N-Acetyl-L-citrulline + H2O <=> Acetate + L-Citrulline (R09107, EC 3.5.1.16). Catalysed by acetylornithine deacetylase: yodQ.
L-Threonine => 2-Oxobutanoate. L-Threonine <=> 2-Oxobutanoate + Ammonia (R00996, EC 4.3.1.19). Catalysed by threonine dehydratase: ilvA (BAPNAU_1737).
L-Arginine => L-Ornithine + Urea. L-Arginine + H2O <=> L-Ornithine + Urea (R00551, EC 3.5.3.1). Catalysed by arginase: rocF (BAPNAU_3909).
O-Phospho-L-homoserine => L-Threonine. O-Phospho-L-homoserine + H2O <=> L-Threonine + Orthophosphate (R01466, EC 4.2.3.1). Catalysed by threonine synthase: thrC (BAPNAU_3116).
L-Arogenate => L-Phenylalanine. L-Arogenate <=> L-Phenylalanine + H2O + CO2 (R00691, EC 4.2.1.51). Catalysed by prephenate dehydratase: pheA.
D-Ribose 5-phosphate => 5-Phospho-alpha-D-ribose 1-diphosphate. ATP + D-Ribose 5-phosphate <=> AMP + 5-Phospho-alpha-D-ribose 1-diphosphate (R01049, EC 2.7.6.1). Catalysed by ribose-phosphate pyrophosphokinase: prs (BAPNAU_0051).
Pyruvate => Oxaloacetate. ATP + Pyruvate + HCO3- <=> ADP + Orthophosphate + Oxaloacetate (R00344, EC 6.4.1.1). Catalysed by pyruvate carboxylase: pycB (BAPNAU_2282).
3-Methyl-2-oxobutanoic acid => alpha-Isopropylmalate. alpha-Isopropylmalate + CoA <=> Acetyl-CoA + 3-Methyl-2-oxobutanoic acid + H2O (R01213, EC 2.3.3.13). Catalysed by 2-isopropylmalate synthase: leuA (BAPNAU_1024).
alpha-Isopropylmalate => (2R,3S)-3-Isopropylmalate. (2R,3S)-3-Isopropylmalate <=> alpha-Isopropylmalate (R10170, EC 4.2.1.33). Catalysed by 3-isopropylmalate/(R)-2-methylmalate dehydratase large subunit: leuC; 3-isopropylmalate/(R)-2-methylmalate dehydratase small subunit: leuD.
(2R,3S)-3-Isopropylmalate => 4-Methyl-2-oxopentanoate. (2R,3S)-3-Isopropylmalate + NAD+ <=> 4-Methyl-2-oxopentanoate + CO2 + NADH + H+ (R10052, EC 1.1.1.85). Catalysed by 3-isopropylmalate dehydrogenase: leuB.
L-Aspartate <=> Oxaloacetate. L-Aspartate + 2-Oxoglutarate <=> Oxaloacetate + L-Glutamate (R00355, EC 2.6.1.1). Catalysed by aspartate aminotransferase: aatA, aspB; aspartate aminotransferase: yhdR.
L-Aspartate => L-Asparagine. ATP + L-Aspartate + L-Glutamine + H2O <=> AMP + Diphosphate + L-Asparagine + L-Glutamate (R00578, EC 6.3.5.4). Catalysed by asparagine synthase (glutamine-hydrolysing): asnB (BAPNAU_2703), BAPNAU_2919.
L-Glutamate => L-Glutamine. ATP + L-Glutamate + Ammonia <=> ADP + Orthophosphate + L-Glutamine (R00253, EC 6.3.1.2). Catalysed by glutamine synthetase: glnA (BAPNAU_2017).
L-Glutamine => L-Glutamate. 2 L-Glutamate + NADP+ <=> L-Glutamine + 2-Oxoglutarate + NADPH + H+ (R00114, EC 1.4.1.13). Catalysed by glutamate synthase (NADPH) large chain: gltB (BAPNAU_1882); glutamate synthase (NADPH) small chain: gltD (BAPNAU_1883).
Glycine <=> L-Serine. 5,10-Methylenetetrahydrofolate + Glycine + H2O <=> Tetrahydrofolate + L-Serine (R00945, EC 2.1.2.1). Catalysed by glycine hydroxymethyltransferase: glyA (BAPNAU_3607).
L-Serine => Pyruvate. L-Serine <=> Pyruvate + Ammonia (R00220, EC 4.3.1.17, 4.3.1.19). Catalysed by L-serine dehydratase: sdhA3 (BAPNAU_2182), sdaAB (BAPNAU_2183); threonine dehydratase: ilvA.
(S)-1-Pyrroline-5-carboxylate => L-Proline. L-Proline + NAD+ <=> (S)-1-Pyrroline-5-carboxylate + NADH + H+ (R01248, EC 1.5.1.2). Catalysed by pyrroline-5-carboxylate reductase: proI, proH.
O-Phospho-L-serine => L-Cysteine. O-Phospho-L-serine + Hydrogen sulfide <=> L-Cysteine + Orthophosphate (R07274, EC 2.5.1.47). Catalysed by cysteine synthase: cysK, ytkP.
L-Histidinol => L-Histidine. L-Histidinol + 2 NAD+ + H2O <=> L-Histidine + 2 NADH + 2 H+ (R01158, EC 1.1.1.23). Catalysed by histidinol dehydrogenase: hisD.
L-Leucine <=> 4-Methyl-2-oxopentanoate. L-Leucine + 2-Oxoglutarate <=> 4-Methyl-2-oxopentanoate + L-Glutamate (R01090, EC 2.6.1.42). Catalysed by branched-chain amino acid aminotransferase: ybgE, ywaA.

## Modules complete in this genome
Valine/isoleucine biosynthesis, pyruvate => valine / 2-oxobutanoate => isoleucine (M00019)
Serine biosynthesis, glycerate-3P => serine (M00020)
Cysteine biosynthesis, serine => cysteine (M00021)
Shikimate pathway, phosphoenolpyruvate + erythrose-4P => chorismate (M00022)
Histidine biosynthesis, PRPP => histidine (M00026)
Ornithine biosynthesis, glutamate => ornithine (M00028)
Formaldehyde assimilation, ribulose monophosphate pathway (M00345)
Citrate cycle, first carbon oxidation, oxaloacetate => 2-oxoglutarate (M00010)
Glycolysis, core module involving three-carbon compounds (M00002)
PRPP biosynthesis, ribose-5P => PRPP (M00005)
Lysine biosynthesis, acetyl-DAP pathway, aspartate => lysine (M00525)
Pentose phosphate pathway, non-oxidative phase, fructose-6P => ribose-5P (M00007)
Proline biosynthesis, glutamate => proline (M00015)
Methionine biosynthesis, aspartate => homoserine => methionine (M00017)
Threonine biosynthesis, aspartate => homoserine => threonine (M00018)
Isoleucine biosynthesis, threonine => 2-oxobutanoate => isoleucine (M00570)
Leucine biosynthesis, 2-oxoisovalerate => 2-oxoisocaproate (M00432)
Cysteine biosynthesis, methionine => cysteine (M00609)
Arginine biosynthesis, ornithine => arginine (M00844)
